Pathway: Biotin metabolism - Xanthomonas citri pv. fuscans
KEGG pathway xfu00780
Organism: Xanthomonas citri pv. fuscans (Prokaryotes > Bacteria > other Gammaproteobacteria > Xanthomonas)
The steps and any description are KEGG's general ones. This genome's genes are matched to them by orthology.
Class: Metabolism > Metabolism of cofactors and vitamins

Biotin (vitamin H or vitamin B7) is the essential cofactor of biotin-dependent carboxylases, such as pyruvate carboxylase and acetyl-CoA carboxylase. Mammals cannot synthesize biotin, while in bacteria, fungi, and plants it is synthesized from pimelate thioester through different pathways. In E. coli and many organisms, pimelate thioester is derived from malonyl-ACP. The pathway starts with the methylation to malonyl-ACP methyl ester, followed by the fatty acid chain elongation cycle to form pimeloyl-ACP methyl ester, which is then demethylated to form pimeloyl-ACP. Pimeloyl-ACP is converted to biotin through the final four steps in the biotin bicyclic ring assembly, which are conserved among biotin-producing organisms. In B. subtilis, biotin is derived from pimeloyl-ACP formed by oxidative cleavage of long-chain acyl-ACPs. Some bacteria synthesize biotin from pimeloyl-CoA derived from pimelate. Biotin is covalently attached to biotin-dependent carboxylase by biotin protein ligase, also known as holocarboxylase synthase in mammals, to form an active holocarboxylase. After degradation of the biotinylated carboxylase into biocytin, it is further degraded by biotinidase to release free biotin, which is recycled in holocarboxylase synthesis. Biotin is catabolized by beta-oxidation of the valeric acid side chain or oxidation of sulfur in the heterocyclic ring.

Biotin biosynthesis, pimeloyl-ACP/CoA => biotin (module M00123, complete in this genome):
Step 1: Pimeloyl-[acyl-carrier protein] => 8-Amino-7-oxononanoate. Pimeloyl-[acyl-carrier protein] + L-Alanine <=> 8-Amino-7-oxononanoate + Acyl-carrier protein + CO2 (R10124, EC 2.3.1.47). Catalysed by 8-amino-7-oxononanoate synthase: bioF (XFF4834R_chr03730).
Step 2: New starting compound: Pimeloyl-CoA => 8-Amino-7-oxononanoate. Pimeloyl-CoA + L-Alanine <=> 8-Amino-7-oxononanoate + CoA + CO2 (R03210, EC 2.3.1.47). Catalysed by 8-amino-7-oxononanoate synthase: bioF.
Step 3: 8-Amino-7-oxononanoate => 7,8-Diaminononanoate. S-Adenosyl-L-methionine + 8-Amino-7-oxononanoate <=> S-Adenosyl-4-methylthio-2-oxobutanoate + 7,8-Diaminononanoate (R03231, EC 2.6.1.62). Catalysed by adenosylmethionine---8-amino-7-oxononanoate aminotransferase: bioA (XFF4834R_chr15660).
Step 4: 7,8-Diaminononanoate => Dethiobiotin. ATP + 7,8-Diaminononanoate + CO2 <=> ADP + Orthophosphate + Dethiobiotin (R03182, EC 6.3.3.3). Catalysed by dethiobiotin synthetase: bioD (XFF4834R_chr35130).
Step 5: Dethiobiotin => Biotin. Dethiobiotin + Sulfur donor + 2 S-Adenosyl-L-methionine + 2 e- + 2 H+ <=> Biotin + 2 L-Methionine + 2 5'-Deoxyadenosine (R01078, EC 2.8.1.6). Catalysed by biotin synthase: bioB (XFF4834R_chr03740).

Pimeloyl-ACP biosynthesis, BioC-BioH pathway, malonyl-ACP => pimeloyl-ACP (module M00572, partly present):
Step 1: Malonyl-[acyl-carrier protein] => Malonyl-[acp] methyl ester. S-Adenosyl-L-methionine + Malonyl-[acyl-carrier protein] <=> S-Adenosyl-L-homocysteine + Malonyl-[acp] methyl ester (R09543, EC 2.1.1.197). Catalysed by malonyl-CoA O-methyltransferase: bioC (XFF4834R_chr03690), XFF4834R_chr28130.
Step 2: Malonyl-[acp] methyl ester => 3-Ketoglutaryl-[acp] methyl ester. Malonyl-[acp] methyl ester + Malonyl-[acyl-carrier protein] <=> 3-Ketoglutaryl-[acp] methyl ester + CO2 + Acyl-carrier protein (R10115, EC 2.3.1.179, 2.3.1.41). Catalysed by 3-oxoacyl-[acyl-carrier-protein] synthase I: fabB (XFF4834R_chr35210), XFF4834R_chr39540; 3-oxoacyl-[acyl-carrier-protein] synthase II: fabF (XFF4834R_chr11220).
Step 3: 3-Ketoglutaryl-[acp] methyl ester => 3-Hydroxyglutaryl-[acp] methyl ester. 3-Ketoglutaryl-[acp] methyl ester + NADPH + H+ <=> 3-Hydroxyglutaryl-[acp] methyl ester + NADP+ (R10116, EC 1.1.1.100). Catalysed by 3-oxoacyl-[acyl-carrier protein] reductase: XFF4834R_chr00540, XFF4834R_chr03700, fabG (XFF4834R_chr11200), XFF4834R_chr39580.
Step 4: 3-Hydroxyglutaryl-[acp] methyl ester => Enoylglutaryl-[acp] methyl ester. 3-Hydroxyglutaryl-[acp] methyl ester <=> Enoylglutaryl-[acp] methyl ester + H2O (R10117, EC 4.2.1.59). Catalysed by 3-hydroxyacyl-[acyl-carrier-protein] dehydratase: fabZ (XFF4834R_chr30870).
Step 5: Enoylglutaryl-[acp] methyl ester => Glutaryl-[acp] methyl ester. Reaction R10118. No gene is listed for this step.
Step 6: Glutaryl-[acp] methyl ester => 3-Ketopimeloyl-[acp] methyl ester. Glutaryl-[acp] methyl ester + Malonyl-[acyl-carrier protein] <=> 3-Ketopimeloyl-[acp] methyl ester + CO2 + Acyl-carrier protein (R10119, EC 2.3.1.179, 2.3.1.41). Catalysed by 3-oxoacyl-[acyl-carrier-protein] synthase I: fabB, XFF4834R_chr39540; 3-oxoacyl-[acyl-carrier-protein] synthase II: fabF.
Step 7: 3-Ketopimeloyl-[acp] methyl ester => 3-Hydroxypimeloyl-[acp] methyl ester. 3-Ketopimeloyl-[acp] methyl ester + NADPH + H+ <=> 3-Hydroxypimeloyl-[acp] methyl ester + NADP+ (R10120, EC 1.1.1.100). Catalysed by 3-oxoacyl-[acyl-carrier protein] reductase: XFF4834R_chr00540, XFF4834R_chr03700, fabG, XFF4834R_chr39580.
Step 8: 3-Hydroxypimeloyl-[acp] methyl ester => Enoylpimeloyl-[acp] methyl ester. 3-Hydroxypimeloyl-[acp] methyl ester <=> Enoylpimeloyl-[acp] methyl ester + H2O (R10121, EC 4.2.1.59). Catalysed by 3-hydroxyacyl-[acyl-carrier-protein] dehydratase: fabZ.
Step 9: Enoylpimeloyl-[acp] methyl ester => Pimeloyl-[acyl-carrier protein] methyl ester. Reaction R10122. No gene is listed for this step.
Step 10: Pimeloyl-[acyl-carrier protein] methyl ester => Pimeloyl-[acyl-carrier protein]. Pimeloyl-[acyl-carrier protein] methyl ester + H2O <=> Pimeloyl-[acyl-carrier protein] + Methanol (R09725, EC 3.1.1.85). Catalysed by pimeloyl-[acyl-carrier protein] methyl ester esterase: bioH (XFF4834R_chr03710).

Further reactions:
* 8-Amino-7-(carboxyamino)nonanoate => Dethiobiotin. 8-Amino-7-(carboxyamino)nonanoate + ATP <=> Dethiobiotin + ADP + Orthophosphate (R12934, EC 6.3.3.3). Catalysed by dethiobiotin synthetase: bioD.
* Biotin => Biotinyl-5'-AMP. ATP + Biotin <=> Diphosphate + Biotinyl-5'-AMP (R01074, EC 6.3.4.15). Catalysed by BirA family transcriptional regulator, biotin operon repressor / biotin---[acetyl-CoA-carboxylase] ligase: birA (XFF4834R_chr38840).
* Biotinyl-5'-AMP => Holo-[carboxylase]. Biotinyl-5'-AMP + Apo-[carboxylase] <=> AMP + Holo-[carboxylase] (R05145, EC 6.3.4.15). Catalysed by BirA family transcriptional regulator, biotin operon repressor / biotin---[acetyl-CoA-carboxylase] ligase: birA.

Modules complete in this genome:
* Biotin biosynthesis, pimeloyl-ACP/CoA => biotin (M00123)
